Cardiolipin Biosynthesis CL(22:6(4Z,7Z,10Z,13Z,16Z,19Z)/22:6(4Z,7Z,10Z,13Z,16Z,19Z)/20:3(11Z,14Z,17Z)/18:0) (SMP0344894)

Organism: Mus musculus
Category: Metabolite Pathway / Metabolic

Description:
Cardiolipin (CL) is an important component of the inner mitochondrial membrane where it constitutes about 20% of the total lipid composition. It is essential for the optimal function of numerous enzymes that are involved in mitochondrial energy metabolism (Wikipedia). Cardiolipin biosynthesis occurs mainly in the mitochondria, but there also exists an alternative synthesis route for CDP-diacylglycerol that takes place in the endoplasmic reticulum. This second route may supplement this pathway. All membrane-localized enzymes are coloured dark green in the image. First, dihydroxyacetone phosphate (or glycerone phosphate) from glycolysis is used by the cytosolic enzyme glycerol-3-phosphate dehydrogenase [NAD(+)] to synthesize sn-glycerol 3-phosphate. Second, the mitochondrial outer membrane enzyme glycerol-3-phosphate acyltransferase esterifies an acyl-group to the sn-1 position of sn-glycerol 3-phosphate to form 1-acyl-sn-glycerol 3-phosphate (lysophosphatidic acid or LPA). Third, the enzyme 1-acyl-sn-glycerol-3-phosphate acyltransferase converts LPA into phosphatidic acid (PA or 1,2-diacyl-sn-glycerol 3-phosphate) by esterifying an acyl-group to the sn-2 position of the glycerol backbone. PA is then transferred to the inner mitochondrial membrane to continue cardiolipin synthesis. Fourth, magnesium-dependent phosphatidate cytidylyltransferase catalyzes the conversion of PA into CDP-diacylglycerol. Fifth, CDP-diacylglycerol--glycerol-3-phosphate 3-phosphatidyltransferase synthesizes phosphatidylglycerophosphate (PGP). Sixth, phosphatidylglycerophosphatase and protein-tyrosine phosphatase dephosphorylates PGP to form phosphatidylglycerol (PG). Last, cardiolipin synthase catalyzes the synthesis of cardiolipin by transferring a phosphatidyl group from a second CDP-diacylglycerol to PG. It requires a divalent metal cation cofactor.

Reactions among these elements:
1. Dihydroxyacetone phosphate + NADH => Glycerol 3-phosphate + NAD; catalysed by Glycerol-3-phosphate dehydrogenase [NAD(+)], cytoplasmic (Gpd1)
2. Docosahexaenoyl-CoA + Glycerol 3-phosphate => Coenzyme A + LysoPA(22:6(4Z,7Z,10Z,13Z,16Z,19Z)/0:0); catalysed by Glycerol-3-phosphate acyltransferase (Gpam)
3. LysoPA(22:6(4Z,7Z,10Z,13Z,16Z,19Z)/0:0) + Docosahexaenoyl-CoA => PA(22:6(4Z,7Z,10Z,13Z,16Z,19Z)/22:6(4Z,7Z,10Z,13Z,16Z,19Z)) + Coenzyme A; catalysed by 1-Acyl-sn-glycerol-3-phosphate acyltransferase epsilon (Agpat5)
4. Cytidine triphosphate + PA(22:6(4Z,7Z,10Z,13Z,16Z,19Z)/22:6(4Z,7Z,10Z,13Z,16Z,19Z)) => Pyrophosphate + CDP-DG(22:6(4Z,7Z,10Z,13Z,16Z,19Z)/22:6(4Z,7Z,10Z,13Z,16Z,19Z)); catalysed by Phosphatidate cytidylyltransferase 2 (Cds2)
5. CDP-DG(22:6(4Z,7Z,10Z,13Z,16Z,19Z)/22:6(4Z,7Z,10Z,13Z,16Z,19Z)) + Glycerol 3-phosphate => PGP(22:6(4Z,7Z,10Z,13Z,16Z,19Z)/22:6(4Z,7Z,10Z,13Z,16Z,19Z)) + Cytidine monophosphate; catalysed by CDP-diacylglycerol--glycerol-3-phosphate 3-phosphatidyltransferase, mitochondrial (Pgs1)

Proteins:
Glycerol-3-phosphate dehydrogenase [NAD(+)], cytoplasmic (Gpd1, P13707); Glycerol-3-phosphate dehydrogenase [NAD(+)], cytoplasmic (Gpd1, Q5DTS5); 1-Acyl-sn-glycerol-3-phosphate acyltransferase epsilon (Agpat5, Q9D1E8); 1-acyl-sn-glycerol-3-phosphate acyltransferase epsilon (Agpat5, Q8CGN6); Phosphatidate cytidylyltransferase 2 (Cds2, Q99L43); Phosphatidate cytidylyltransferase 2 (Cds2, Q6NSU1); CDP-diacylglycerol--glycerol-3-phosphate 3-phosphatidyltransferase, mitochondrial (Pgs1, Q8BHF7); CDP-diacylglycerol--glycerol-3-phosphate 3-phosphatidyltransferase, mitochondrial (Pgs1, Q8R4R7); Phosphatidylglycerophosphatase and protein-tyrosine phosphatase 1 (Ptpmt1, Q66GT5); Phosphatidylglycerophosphatase and protein-tyrosine phosphatase 1 (Ptpmt1, Q9D622); Glycerol-3-phosphate acyltransferase; Cardiolipin synthase

Genes in the diagram:
Gpam, Crls1

Metabolites:
CDP-DG(22:6(4Z,7Z,10Z,13Z,16Z,19Z)/22:6(4Z,7Z,10Z,13Z,16Z,19Z)); Coenzyme A; Cytidine monophosphate; Cytidine triphosphate; Dihydroxyacetone phosphate; Docosahexaenoyl-CoA; Glycerol 3-phosphate; Hydrogen Ion; LysoPA(22:6(4Z,7Z,10Z,13Z,16Z,19Z)/0:0); NAD; NADH; PA(22:6(4Z,7Z,10Z,13Z,16Z,19Z)/22:6(4Z,7Z,10Z,13Z,16Z,19Z)); PG(16:0/16:0); PGP(22:6(4Z,7Z,10Z,13Z,16Z,19Z)/22:6(4Z,7Z,10Z,13Z,16Z,19Z)); Phosphate; Pyrophosphate; Water

References:
PMID 3027100, PMID 3755721, PMID 3015943, PMID 1721057, PMID 16682971, PMID 16141072